lipid IVA biosynthesis (P. gingivalis) in an organism or community that the file does not name
Subsystem of UTI89 (PaulineGHG/aucomana), a genome-scale metabolic model of an organism or community that the file does not name. It holds 9 reactions and 6 genes.

1. UDP-N-acetylglucosamine acetyltransferase
   UDP-N-acetyl-α-D-glucosamine + a (3R)-3-hydroxy-13-methyltetradecanoyl-[acp] => UDP-3-O-[(3R)-3-hydroxy-13-methyltetradecanoyl]-N-acetyl-α-D-glucosamine + a soluble [acyl-carrier protein]  (cytosol)
   Genes: (UTI89_C0196) or (UTI89_C0194)

2. RXN-22242
   H2O + UDP-3-O-[(3R)-3-hydroxy-13-methyltetradecanoyl]-N-acetyl-α-D-glucosamine => UDP-3-O-[(3R)-3-hydroxy-13-methyltetradecanoyl]-α-D-glucosamine + acetate  (cytosol)
   Genes: UTI89_C0105

3. RXN-22241
   a (3R)-3-hydroxy-15-methylhexanoyl-[acp] + UDP-3-O-[(3R)-3-hydroxy-13-methyltetradecanoyl]-α-D-glucosamine => UDP-2-N-[(3R)-3-hydroxy-15-methylhexadecanoyl]-3-O-[(3R)-3-hydroxy-13-methyltetradecanoyl]-α-D-glucosamine + a soluble [acyl-carrier protein] + H+  (cytosol)
   Genes: UTI89_C0194

4. lipid-A-disaccharide synthase
   lipid X (P. gingivalis) + UDP-2-N-[(3R)-3-hydroxy-15-methylhexadecanoyl]-3-O-[(3R)-3-hydroxy-13-methyltetradecanoyl]-α-D-glucosamine => lipid A disaccharide (P. gingivalis) + UDP + H+  (cytosol)
   Genes: UTI89_C0197

5. tetraacyldisaccharide 4'-kinase
   lipid A disaccharide (P. gingivalis) + ATP => ADP + H+ + lipid IVA (P. gingivalis)  (cytosol)
   Genes: UTI89_C0986

6. UDP-N-acetylglucosamine acetyltransferase
   UDP-N-acetyl-α-D-glucosamine + a (3R)-3-hydroxyhexadecanoyl-[acyl-carrier protein] => UDP-3-O-[(3R)-3-hydroxyhexanoyl]-N-acetyl-α-D-glucosamine + a soluble [acyl-carrier protein]  (cytosol)
   Genes: (UTI89_C0196) or (UTI89_C0194)

7. RXN-22247
   UDP-3-O-[(3R)-3-hydroxyhexanoyl]-N-acetyl-α-D-glucosamine + H2O => UDP-3-O-[(3R)-3-hydroxy-hexadecanoyl]-α-D-glucosamine + acetate  (cytosol)
   Genes: UTI89_C0105

8. RXN-22245
   a (3R)-3-hydroxy-15-methylhexanoyl-[acp] + UDP-3-O-[(3R)-3-hydroxy-hexadecanoyl]-α-D-glucosamine => H+ + UDP-2-N-[(3R)-3-hydroxy-16-methylhexadecanoyl]-3-O-[(3R)-3-hydroxyhexadecanoyl]-α-D-glucosamine + a soluble [acyl-carrier protein]  (cytosol)
   Genes: UTI89_C0194

9. UDP-2,3-diacylglucosamine hydrolase
   UDP-2-N-[(3R)-3-hydroxy-16-methylhexadecanoyl]-3-O-[(3R)-3-hydroxyhexadecanoyl]-α-D-glucosamine + H2O => lipid X (P. gingivalis) + UMP + 2 H+  (cytosol)
   Genes: UTI89_C0553